SRR9274800.asm1 (Gibbons-Lab/2021_microbiome_course_data): Cysteine Metabolism
Organism: an organism or community that the file does not name
13 reactions and 13 genes.
The model file names no subsystems; reactions are grouped by the subsystem or pathway that their identifiers have in BiGG, VMH, KEGG or MetaCyc, so a group may be only a fragment of its pathway.

- 3-Sulfino-L-alanine + 2-Oxoglutarate + H+ <-> 3-Sulfinopyruvate + L-Glutamate in the cytosol. 3-sulfino-alanine transaminase (irreversible) (EC 2.6.1.1), encoded by k141_11_5.
- Cys Gly + H2O -> L-Cysteine + Glycine in the cytosol. Alanyl aminopeptidase (cys-gly) (EC 3.4.11.1, 3.4.11.2, 3.4.11.23, 3.4.13.-, 3.4.13.18), encoded by k141_34_71 or k141_34_98 or k141_73_16.
- L-Cysteine + H2O -> Hydrogen sulfide + Ammonium + Pyruvate in the cytosol. Cysteine Desulfhydrase (EC 4.4.1.1, 4.4.1.28, 4.4.1.8), encoded by k141_11_25 or k141_44_36 or k141_62_10 or k141_63_20.
- O-Acetyl-L-serine + Hydrogen sulfide -> Acetate + L-Cysteine + H+ in the cytosol. Cysteine synthase (EC 2.5.1.47, 2.5.1.65), encoded by k141_47_32 or k141_63_19.
- L-Cysteine <-> L-Alanine + Sulfur in the cytosol. Cysteine desulfurase, encoded by k141_34_71.
- 2-Oxoglutarate + L-Cysteine -> L-Glutamate + Mercaptopyruvate in the cytosol. Cysteine transaminase (EC 2.6.1.1, 2.6.1.3), encoded by k141_11_5 or k141_16_21.
- O-Acetyl-L-serine + Hydrogen sulfide -> Acetate + L-Cysteine + H+ in the cytosol. Cysteine synthase (EC 2.5.1.47, 2.5.1.65), encoded by k141_63_19.
- 3-Sulfino-L-alanine + 2-Oxoglutarate + H+ -> 3-Sulfinopyruvate + L-Glutamate in the cytosol. ASPA2, encoded by k141_11_5.
- 3'-Phosphoadenylyl sulfate + Reduced thioredoxin -> 2 H+ + Adenosine 3',5'-bisphosphate + Sulfite + Oxidized thioredoxin in the cytosol. Phosphoadenylyl-sulfate reductase (thioredoxin) (EC 1.8.4.8), encoded by k141_19_4.
- Acetyl-CoA + L-Serine <-> O-Acetyl-L-serine + CoA in the cytosol. Serine O-acetyltransferase (EC 2.3.1.30), encoded by k141_16_58.
- O-Acetyl-L-serine + Reduced thioredoxin + Thiosulfate -> Acetate + L-Cysteine + H+ + Sulfite + Oxidized thioredoxin in the cytosol. Cysteine synthase  Thiosulfate (EC 2.5.1.47, 2.5.1.49, 4.2.99.8), encoded by k141_47_32 or k141_63_19.
- O-Acetyl-L-serine + Thiosulfate -> Acetate + S-Sulfo-L-cysteine in the cytosol. O-acetyl-L-serine sulfhydrylase (EC 2.5.1.47), encoded by k141_44_36 or k141_63_19.
- 2 Reduced glutathione + S-Sulfo-L-cysteine -> L-Cysteine + Oxidized glutathione + H+ + Sulfite in the cytosol. S-sulfo-L-cysteine sulfite lyase, no gene assigned.

Genes: k141_11_5, k141_47_32, k141_63_19, k141_34_71, k141_34_98, k141_73_16, k141_11_25, k141_44_36, k141_62_10, k141_63_20, k141_16_21, k141_19_4, k141_16_58